# De Novo Triacylglycerol Biosynthesis TG(20:0/24:1(15Z)/16:1(9Z)) (SMP0019184, PW020059)

Organism: Homo sapiens
Category: Metabolite Pathway / Metabolic

## Description
A triglyceride (TG, triacylglycerol, TAG, or triacylglyceride) is an ester derived from glycerol and three fatty acids. Triglycerides are the main constituents of body fat in humans and other animals, as well as vegetable fat. They are also present in the blood to enable the bidirectional transference of adipose fat and blood glucose from the liver, and are a major component of human skin oils. (Wikipedia) De novo biosynthesis of triglycerides is also known as the phosphatidic acid pathway, and it is mainly associated with the liver and adipose tissue. All membrane-localized enzymes are coloured dark green in the image. First, dihydroxyacetone phosphate (or glycerone phosphate) from glycolysis is used by the cytosolic enzyme glycerol-3-phosphate dehydrogenase [NAD(+)] to synthesize sn-glycerol 3-phosphate. Second, the mitochondrial outer membrane enzyme glycerol-3-phosphate acyltransferase esterifies an acyl-group to the sn-1 position of sn-glycerol 3-phosphate to form 1-acyl-sn-glycerol 3-phosphate (lysophosphatidic acid or LPA). The next three steps are localized to the endoplasmic reticulum membrane. The enzyme 1-acyl-sn-glycerol-3-phosphate acyltransferase converts LPA into phosphatidic acid (1,2-diacyl-sn-glycerol 3-phosphate) by esterifying an acyl-group to the sn-2 position of the glycerol backbone. Next, magnesium-dependent phosphatidate phosphatase catalyzes the conversion of phosphatidic acid into diacylglycerol. Last, the enzyme diacylglycerol O-acyltransferase synthesizes triacylglycerol from diacylglycerol and a fatty acyl-CoA.

## Proteins
Glycerol-3-phosphate acyltransferase 1, mitochondrial (GPAM, Q9HCL2); Glycerol-3-phosphate dehydrogenase [NAD(+)], cytoplasmic (GPD1, P21695); 1-acyl-sn-glycerol-3-phosphate acyltransferase alpha (AGPAT1, Q99943); Diacylglycerol O-acyltransferase 1 (DGAT1, O75907); Phosphatidate phosphatase LPIN1 (LPIN1, Q14693)

## Metabolites
Coenzyme A; DG(20:0/24:1(15Z)/0:0); Dihydroxyacetone phosphate; Eicosanoyl-CoA; Glycerol 3-phosphate; Hydrogen Ion; LPA(20:0/0:0); NAD; NADH; Nervonoyl-CoA; PA(20:0/24:1(15Z)); Palmitoleyl-CoA; Phosphate; TG(20:0/24:1(15Z)/16:1(9Z)); Water

## Reactions and transport
1. NADH + Dihydroxyacetone phosphate + Hydrogen Ion => NAD + Glycerol 3-phosphate; enzyme: Glycerol-3-phosphate dehydrogenase [NAD(+)], cytoplasmic (GPD1)
2. Eicosanoyl-CoA + Glycerol 3-phosphate => Coenzyme A + LPA(20:0/0:0); enzyme: Glycerol-3-phosphate acyltransferase 1, mitochondrial (GPAM)
3. Nervonoyl-CoA + LPA(20:0/0:0) => Coenzyme A + PA(20:0/24:1(15Z)); enzyme: 1-acyl-sn-glycerol-3-phosphate acyltransferase alpha (AGPAT1)
4. Water + PA(20:0/24:1(15Z)) => DG(20:0/24:1(15Z)/0:0) + Phosphate; enzyme: Phosphatidate phosphatase LPIN1 (LPIN1)
5. DG(20:0/24:1(15Z)/0:0) + Palmitoleyl-CoA => Coenzyme A + TG(20:0/24:1(15Z)/16:1(9Z)); enzyme: Diacylglycerol O-acyltransferase 1 (DGAT1)

## Linked pathways
Glycolysis via Dihydroxyacetone phosphate

## References
PMID 18238778, PMID 21873652, PMID 16214399, PMID 8944226, PMID 24549054, PMID 7772607, PMID 14702039, PMID 17974005